# Cardiolipin Biosynthesis CL(i-12:0/13:0/a-15:0/i-17:0) (SMP0669861)

Organism: Rattus norvegicus
Category: Metabolite Pathway / Metabolic
Propagated by homology from SMP0228099

## Description
Cardiolipin (CL) is an important component of the inner mitochondrial membrane where it constitutes about 20% of the total lipid composition. It is essential for the optimal function of numerous enzymes that are involved in mitochondrial energy metabolism (Wikipedia). Cardiolipin biosynthesis occurs mainly in the mitochondria, but there also exists an alternative synthesis route for CDP-diacylglycerol that takes place in the endoplasmic reticulum. This second route may supplement this pathway. All membrane-localized enzymes are coloured dark green in the image. First, dihydroxyacetone phosphate (or glycerone phosphate) from glycolysis is used by the cytosolic enzyme glycerol-3-phosphate dehydrogenase [NAD(+)] to synthesize sn-glycerol 3-phosphate. Second, the mitochondrial outer membrane enzyme glycerol-3-phosphate acyltransferase esterifies an acyl-group to the sn-1 position of sn-glycerol 3-phosphate to form 1-acyl-sn-glycerol 3-phosphate (lysophosphatidic acid or LPA). Third, the enzyme 1-acyl-sn-glycerol-3-phosphate acyltransferase converts LPA into phosphatidic acid (PA or 1,2-diacyl-sn-glycerol 3-phosphate) by esterifying an acyl-group to the sn-2 position of the glycerol backbone. PA is then transferred to the inner mitochondrial membrane to continue cardiolipin synthesis. Fourth, magnesium-dependent phosphatidate cytidylyltransferase catalyzes the conversion of PA into CDP-diacylglycerol. Fifth, CDP-diacylglycerol--glycerol-3-phosphate 3-phosphatidyltransferase synthesizes phosphatidylglycerophosphate (PGP). Sixth, phosphatidylglycerophosphatase and protein-tyrosine phosphatase dephosphorylates PGP to form phosphatidylglycerol (PG). Last, cardiolipin synthase catalyzes the synthesis of cardiolipin by transferring a phosphatidyl group from a second CDP-diacylglycerol to PG. It requires a divalent metal cation cofactor.

## References
PMID 15057822, PMID 22673903, PMID 15489334, PMID 15632090